# Arginine and proline metabolism - Candidatus Nitrosopumilus sp. SW
KEGG pathway niw00330
Organism: Candidatus Nitrosopumilus sp. SW (Prokaryotes > Archaea > Nitrososphaerota > Nitrosopumilus)
Derived from the reference map by orthology, which does not show that the pathway is active here.
Class: Metabolism > Amino acid metabolism

Polyamine biosynthesis, arginine => agmatine => putrescine => spermidine (module M00133, partly present):
Step 1: L-Arginine => Agmatine. L-Arginine <=> Agmatine + CO2 (R00566, EC 4.1.1.19). Catalysed by arginine decarboxylase: Nisw_07760.
Step 2: Agmatine => Putrescine. Agmatine + H2O <=> Putrescine + Urea (R01157, EC 3.5.3.11). Catalysed by agmatinase: speB (Nisw_00070).
Step 3: New starting compound: S-Adenosyl-L-methionine => S-Adenosylmethioninamine. Reaction R00178. No gene is listed for this step.
Step 4: S-Adenosylmethioninamine + Putrescine => Spermidine. Reaction R01920. No gene is listed for this step.

Further reactions:
- Creatinine <=> Creatine. Creatinine + H2O <=> Creatine (R01884, EC 3.5.2.10). Catalysed by creatinine amidohydrolase: Nisw_03840.
- L-erythro-4-Hydroxyglutamate => (4R)-4-Hydroxy-2-oxoglutarate. L-erythro-4-Hydroxyglutamate + 2-Oxoglutarate <=> (4R)-4-Hydroxy-2-oxoglutarate + L-Glutamate (R05052, EC 2.6.1.1). Catalysed by aspartate aminotransferase: Nisw_00415, Nisw_02135.

Other genes on the map:
- Nisw_00430: TIGR00300 family protein [K28013; EC 4.3.1.12]
